Nitrogen metabolism in Dictyoglomus thermophilum H-6-12
Subsystem of KBase model GCF_000020965.1, a genome-scale metabolic model of Dictyoglomus thermophilum H-6-12. It holds 5 reactions and 3 genes.
The model file names no subsystems; reactions are grouped by the subsystem or pathway that their identifiers have in BiGG, VMH, KEGG or MetaCyc, so a group may be only a fragment of its pathway.

reaction | equation | compartment | EC | gene rule | PMID
ammonia:ferricytochrome-c oxidoreductase | 2 H2O + NH3 + 6 Cytochrome c3+ → 8 H+ + Nitrite + 6 Cytochrome c2+ | cytosol | 1.7.2.2 | - | -
ammonium-hydroxide:NADP+ oxidoreductase | 3 NADH + 5 H+ + Nitrite → 2 H2O + 3 NAD + NH3 | cytosol | 1.6.6.-, 1.7.1.15, 1.7.1.4 | DICTH_RS00830 or DICTH_RS00835 or DICTH_RS09055 | -
Nitrite reductase (NAD(P)H) | 3 NADPH + 5 H+ + Nitrite → 2 H2O + 3 NADP + NH3 | cytosol | 1.7.1.4 | DICTH_RS09055 or DICTH_RS00830 or DICTH_RS00835 | -
Ammonia:ferredoxin oxidoreductase | 8 H+ + Nitrite + 6 Reducedferredoxin → 2 H2O + NH3 + 6 Oxidizedferredoxin | cytosol | 1.7.7.1 | - | -
reduced ferredoxin:dinitrogen oxidoreductase (ATP-hydrolysing) | 16 ADP + 16 Phosphate + 2 NH3 + 6 H+ + 8 Oxidizedferredoxin + H2 → 16 H2O + 16 ATP + N2 + 8 Reducedferredoxin | cytosol | 1.18.6.1 | - | -